Pathway: Carbon fixation pathways in prokaryotes - Stenotrophomonas maltophilia D457
KEGG pathway smz00720
Organism: Stenotrophomonas maltophilia D457 (Prokaryotes > Bacteria > other Gammaproteobacteria > Stenotrophomonas)
Projected from a reference pathway through KEGG orthologs, so not all of it need apply to this organism.
Class: Metabolism > Energy metabolism

## Reductive citrate cycle (Arnon-Buchanan cycle) (module M00173, partly present)
1) Acetyl-CoA => Pyruvate. Reaction R01196 or R10866. No gene is listed for this step.
2) Pyruvate => Phosphoenolpyruvate. ATP + Pyruvate + H2O <=> AMP + Phosphoenolpyruvate + Orthophosphate (R00199, EC 2.7.9.2). Catalysed by pyruvate, water dikinase: pps (SMD_2613).
3) Phosphoenolpyruvate => Oxaloacetate. Orthophosphate + Oxaloacetate <=> H2O + Phosphoenolpyruvate + CO2 (R00345, EC 4.1.1.31). Catalysed by phosphoenolpyruvate carboxylase: ppc (SMD_0666).
4) Oxaloacetate => (S)-Malate. (S)-Malate + NAD+ <=> Oxaloacetate + NADH + H+ (R00342, EC 1.1.1.37). Catalysed by malate dehydrogenase: mdh (SMD_0819).
5) (S)-Malate <=> Fumarate. (S)-Malate <=> Fumarate + H2O (R01082, EC 4.2.1.2). Catalysed by fumarate hydratase, class I: SMD_2800; fumarate hydratase, class II: fumC (SMD_2769).
6) Fumarate <=> Succinate. Quinone + Succinate <=> Hydroquinone + Fumarate (R02164, EC 1.3.5.1). Catalysed by succinate dehydrogenase flavoprotein subunit: sdhA (SMD_1734); succinate dehydrogenase iron-sulfur subunit: sdhB (SMD_1735); succinate dehydrogenase cytochrome b subunit: sdhC (SMD_1732); succinate dehydrogenase membrane anchor subunit: sdhD (SMD_1733).
7) Succinate => Succinyl-CoA. ATP + Succinate + CoA <=> ADP + Orthophosphate + Succinyl-CoA (R00405, EC 6.2.1.5). Catalysed by succinyl-CoA synthetase alpha subunit: sucD (SMD_3354); succinyl-CoA synthetase beta subunit: sucC (SMD_3355).
8) Succinyl-CoA => 2-Oxoglutarate. Reaction R01197. No gene is listed for this step.
9) 2-Oxoglutarate => Isocitrate. Isocitrate + NADP+ <=> 2-Oxoglutarate + CO2 + NADPH + H+ (R00267, EC 1.1.1.42). Catalysed by isocitrate dehydrogenase: icd (SMD_3868).
10) Isocitrate => cis-Aconitate. Isocitrate <=> cis-Aconitate + H2O (R01900, EC 4.2.1.3). Catalysed by aconitate hydratase: acn (SMD_2022); aconitate hydratase 2 / 2-methylisocitrate dehydratase: acnB (SMD_2025).
11) cis-Aconitate => Citrate. Citrate <=> cis-Aconitate + H2O (R01325, EC 4.2.1.3). Catalysed by aconitate hydratase: acn; aconitate hydratase 2 / 2-methylisocitrate dehydratase: acnB.
12) Citrate => (3S)-Citryl-CoA. Reaction R01322. No gene is listed for this step.
13) (3S)-Citryl-CoA => Oxaloacetate + Acetyl-CoA. Reaction R00354. No gene is listed for this step.

## Further reactions
Acetyl-CoA => Malonyl-CoA. ATP + Acetyl-CoA + HCO3- <=> ADP + Orthophosphate + Malonyl-CoA (R00742, EC 6.4.1.2). Catalysed by acetyl-CoA carboxylase, biotin carboxylase subunit: accC (SMD_3835); acetyl-CoA carboxylase carboxyl transferase subunit alpha: accA (SMD_1321); acetyl-CoA carboxylase carboxyl transferase subunit beta: accD (SMD_2989); acetyl-CoA carboxylase biotin carboxyl carrier protein: accB (SMD_3834).
Acetoacetyl-CoA => Acetyl-CoA. 2 Acetyl-CoA <=> CoA + Acetoacetyl-CoA (R00238, EC 2.3.1.9). Catalysed by acetyl-CoA C-acetyltransferase: SMD_0118, SMD_3106.
10-Formyltetrahydrofolate => 5,10-Methenyltetrahydrofolate. 5,10-Methenyltetrahydrofolate + H2O <=> 10-Formyltetrahydrofolate + H+ (R01655, EC 3.5.4.9). Catalysed by methylenetetrahydrofolate dehydrogenase (NADP+) / methenyltetrahydrofolate cyclohydrolase: folD (SMD_1858).
5,10-Methenyltetrahydrofolate => 5,10-Methylenetetrahydrofolate. 5,10-Methylenetetrahydrofolate + NADP+ <=> 5,10-Methenyltetrahydrofolate + NADPH (R01220, EC 1.5.1.5). Catalysed by methylenetetrahydrofolate dehydrogenase (NADP+) / methenyltetrahydrofolate cyclohydrolase: folD.
5,10-Methylenetetrahydrofolate => 5-Methyltetrahydrofolate. 5-Methyltetrahydrofolate + NAD+ <=> 5,10-Methylenetetrahydrofolate + NADH + H+ (R07168, EC 1.5.1.54). Catalysed by methylenetetrahydrofolate reductase (NADH): metF (SMD_0654), SMD_2257.
Acetate => Acetyl-CoA. ATP + Acetate + CoA <=> AMP + Diphosphate + Acetyl-CoA (R00235, EC 6.2.1.1). Catalysed by acetyl-CoA synthetase: acsA (SMD_4155).
